A KEGG organism pathway
Organism: Campylobacter jejuni subsp. jejuni 81116 (Prokaryotes > Bacteria > Campylobacterota > Campylobacter)
The steps and any description are KEGG's general ones. This genome's genes are matched to them by orthology.

Reaction sequence 1:
Step 1: Acetyl-CoA <=> Acetyl phosphate. Acetyl-CoA + Orthophosphate <=> CoA + Acetyl phosphate (R00230, EC 2.3.1.8). Catalysed by phosphate acetyltransferase: pta (C8J_0656).
Step 2: Acetyl phosphate <=> Acetate. ATP + Acetate <=> ADP + Acetyl phosphate (R00315, EC 2.7.2.1). Catalysed by acetate kinase: ackA (C8J_0657).

Further reactions:
Pyruvate <=> Acetyl-CoA. 2 Reduced ferredoxin + Acetyl-CoA + CO2 + 2 H+ <=> 2 Oxidized ferredoxin + Pyruvate + CoA (R01196, EC 1.2.7.1, 1.2.7.11). Catalysed by 2-oxoglutarate/2-oxoacid ferredoxin oxidoreductase subunit alpha: oorA (C8J_0497); 2-oxoglutarate/2-oxoacid ferredoxin oxidoreductase subunit beta: oorB (C8J_0498); pyruvate-ferredoxin/flavodoxin oxidoreductase: C8J_1381.
Pyruvate <=> Acetyl-CoA. Pyruvate + CoA + Oxidized flavodoxin <=> Acetyl-CoA + CO2 + Reduced flavodoxin (R10866, EC 1.2.8.1). Catalysed by pyruvate-ferredoxin/flavodoxin oxidoreductase: C8J_1381.
(S)-Malate <=> Pyruvate + CO2. (S)-Malate + NADP+ <=> Pyruvate + CO2 + NADPH + H+ (R00216, EC 1.1.1.40). Catalysed by malate dehydrogenase (oxaloacetate-decarboxylating)(NADP+): C8J_1230.
Oxaloacetate <=> (S)-Malate. (S)-Malate + NAD+ <=> Oxaloacetate + NADH + H+ (R00342, EC 1.1.1.37). Catalysed by malate dehydrogenase: mdh (C8J_0493).
Phosphoenolpyruvate => Pyruvate. ATP + Pyruvate <=> ADP + Phosphoenolpyruvate (R00200, EC 2.7.1.40). Catalysed by pyruvate kinase: pyk (C8J_0367).
Acetate <=> Acetyl adenylate. ATP + Acetate <=> Diphosphate + Acetyl adenylate (R00316, EC 6.2.1.1). Catalysed by acetyl-CoA synthetase: acs (C8J_1436).
Acetyl adenylate <=> Acetyl-CoA. Acetyl adenylate + CoA <=> AMP + Acetyl-CoA (R00236, EC 6.2.1.1). Catalysed by acetyl-CoA synthetase: acs.
Pyruvate => Oxaloacetate. ATP + Pyruvate + HCO3- <=> ADP + Orthophosphate + Oxaloacetate (R00344, EC 6.4.1.1). Catalysed by pyruvate carboxylase subunit A: pycA (C8J_0974); pyruvate carboxylase subunit B: C8J_0870.
Acetyl-CoA => Malonyl-CoA. ATP + Acetyl-CoA + HCO3- <=> ADP + Orthophosphate + Malonyl-CoA (R00742, EC 6.4.1.2). Catalysed by acetyl-CoA carboxylase, biotin carboxylase subunit: accC-2 (C8J_1233); acetyl-CoA carboxylase carboxyl transferase subunit alpha: accA (C8J_0418); acetyl-CoA carboxylase carboxyl transferase subunit beta: accD (C8J_0120); acetyl-CoA carboxylase biotin carboxyl carrier protein: accB (C8J_1234).
Acetyl-CoA => alpha-Isopropylmalate. alpha-Isopropylmalate + CoA <=> Acetyl-CoA + 3-Methyl-2-oxobutanoic acid + H2O (R01213, EC 2.3.3.13). Catalysed by 2-isopropylmalate synthase: C8J_0505, leuA (C8J_1625).
Oxaloacetate <=> Phosphoenolpyruvate. ATP + Oxaloacetate <=> ADP + Phosphoenolpyruvate + CO2 (R00341, EC 4.1.1.49). Catalysed by phosphoenolpyruvate carboxykinase (ATP): pckA (C8J_0869).
Phosphoenolpyruvate => Pyruvate. Nucleoside triphosphate + Pyruvate <=> NDP + Phosphoenolpyruvate (R02320, EC 2.7.1.40). Catalysed by pyruvate kinase: pyk.
(S)-Malate <=> Fumarate. (S)-Malate <=> Fumarate + H2O (R01082, EC 4.2.1.2). Catalysed by fumarate hydratase, class II: fumC (C8J_1282).
Fumarate => Succinate. Quinone + Succinate <=> Hydroquinone + Fumarate (R02164, EC 1.3.5.1). Catalysed by succinate dehydrogenase flavoprotein subunit: frdA (C8J_0384); succinate dehydrogenase iron-sulfur subunit: frdB (C8J_0385); succinate dehydrogenase subunit C: frdC (C8J_0383).
(S)-Malate <=> Oxaloacetate. (S)-Malate + FAD <=> Oxaloacetate + FADH2 (R01257, EC 1.1.5.4). Catalysed by malate dehydrogenase (quinone): C8J_0368.
(S)-Lactate <=> Pyruvate. (S)-Lactate + NAD+ <=> Pyruvate + NADH + H+ (R00703, EC 1.1.1.27). Catalysed by L-lactate dehydrogenase: ldh (C8J_1111).
Ethanol <=> Acetaldehyde. Ethanol + NADP+ <=> Acetaldehyde + NADPH + H+ (R00746, EC 1.1.1.2). Catalysed by alcohol dehydrogenase (NADP+): C8J_1447.
(R)-S-Lactoylglutathione => (R)-Lactate. (R)-S-Lactoylglutathione + H2O <=> Glutathione + (R)-Lactate (R01736, EC 3.1.2.6). Catalysed by hydroxyacylglutathione hydrolase: C8J_0760.

The pathway described above: Pyruvate metabolism - Campylobacter jejuni subsp. jejuni 81116
KEGG pathway cju00620
Class: Metabolism > Carbohydrate metabolism

Modules complete in this genome:
Phosphate acetyltransferase-acetate kinase pathway, acetyl-CoA => acetate (M00579)
Pyruvate oxidation, pyruvate => acetyl-CoA (M00307)
